# Degradation of aromatic compounds - Tsuneonella dongtanensis
KEGG pathway ado01220
Organism: Tsuneonella dongtanensis (Prokaryotes > Bacteria > Alphaproteobacteria > Tsuneonella)
The steps and any description are KEGG's general ones. This genome's genes are matched to them by orthology.
Class: Pathway map

## Reactions
  2-Hydroxy-2,4-pentadienoate => 4-Hydroxy-2-oxopentanoate. 2-Hydroxy-2,4-pentadienoate + H2O <=> 4-Hydroxy-2-oxopentanoate (R02601, EC 4.2.1.80). Catalysed by 2-keto-4-pentenoate hydratase: A6F68_01717.
  trans-Cinnamate => cis-3-(3-Carboxyethenyl)-3,5-cyclohexadiene-1,2-diol. trans-Cinnamate + Oxygen + NADH + H+ <=> cis-3-(3-Carboxyethenyl)-3,5-cyclohexadiene-1,2-diol + NAD+ (R06783, EC 1.14.12.19). Catalysed by 3-phenylpropionate/trans-cinnamate dioxygenase ferredoxin reductase component: fdr (A6F68_00373).
  2-Hydroxy-5-carboxymethylmuconate semialdehyde => 5-Carboxymethyl-2-hydroxymuconate. 2-Hydroxy-5-carboxymethylmuconate semialdehyde + NAD+ + H2O <=> 5-Carboxymethyl-2-hydroxymuconate + NADH + H+ (R04418, EC 1.1.1.312, 1.2.1.60). Catalysed by 5-carboxymethyl-2-hydroxymuconic-semialdehyde dehydrogenase: puuC (A6F68_02582); 2-hydroxy-4-carboxymuconate semialdehyde hemiacetal dehydrogenase: ligC (A6F68_01078).
  3,4-Dihydroxybenzoate => 3-Carboxy-cis,cis-muconate. 3,4-Dihydroxybenzoate + Oxygen <=> 3-Carboxy-cis,cis-muconate (R01631, EC 1.13.11.3). Catalysed by protocatechuate 3,4-dioxygenase, beta subunit: pcaH (A6F68_02762).
  2-Hydroxy-5-carboxymethylmuconate semialdehyde => 5-Carboxymethyl-2-hydroxymuconate. 2-Hydroxy-5-carboxymethylmuconate semialdehyde + NADP+ + H2O <=> 5-Carboxymethyl-2-hydroxymuconate + NADPH + H+ (R04419, EC 1.1.1.312). Catalysed by 2-hydroxy-4-carboxymuconate semialdehyde hemiacetal dehydrogenase: ligC.
  Phenylpropanoate => cis-3-(Carboxy-ethyl)-3,5-cyclo-hexadiene-1,2-diol. Phenylpropanoate + Oxygen + NADH + H+ <=> cis-3-(Carboxy-ethyl)-3,5-cyclo-hexadiene-1,2-diol + NAD+ (R06782, EC 1.14.12.19). Catalysed by 3-phenylpropionate/trans-cinnamate dioxygenase ferredoxin reductase component: fdr.
  1-Hydroxymethylnaphthalene => 1-Naphthaldehyde. 1-Hydroxymethylnaphthalene + NAD+ <=> 1-Naphthaldehyde + NADH + H+ (R06917, EC 1.1.1.1). Catalysed by S-(hydroxymethyl)glutathione dehydrogenase / alcohol dehydrogenase: flhA (A6F68_00167), adhD (A6F68_01656).
  (2-Naphthyl)methanol => 2-Naphthaldehyde. (2-Naphthyl)methanol + NAD+ <=> 2-Naphthaldehyde + NADH + H+ (R06927, EC 1.1.1.1). Catalysed by S-(hydroxymethyl)glutathione dehydrogenase / alcohol dehydrogenase: flhA, adhD.
